Pathway: Sulfur cycle - Brevundimonas sp. DS20
KEGG pathway brd01320
Organism: Brevundimonas sp. DS20 (Prokaryotes > Bacteria > Alphaproteobacteria > Brevundimonas)
Projected from a reference pathway through KEGG orthologs, so not all of it need apply to this organism.
Class: Pathway map

Sulfur is one of the six most common chemical elements CHNOPS that constitute living organisms. This map shows a biogeochemical cycle of sulfur compounds and how different microorganisms are responsible for chemical transformations under different environments including atmospheric, hydrospheric and lithospheric environments. Details of chemical reactions and responsible enzymes are shown in map00920 for Sulfur metabolism. Here chemical transformations are represented by KEGG modules, including sulfur reduction from elemental sulfur to hydrogen sulfide by sulfur-reducing bacteria and archaea, sulfide oxidation from hydrogen sulfide to elemental sulfur by sulfur-oxidizing phototrophs, sulfur oxidataion from thiosulfate to sulfate by sulfur-oxidizing chemotrophs, dissimilatory sulfate reduction by sulfate-reducing bacteria and archaea, and assimilatory sulfate reduction by both prokaryotes and eukaryotes excluding animals.

Assimilatory sulfate reduction, sulfate => H2S (module M00176, complete in this genome):
(1) Sulfate => Adenylyl sulfate. ATP + Sulfate <=> Diphosphate + Adenylyl sulfate (R00529, EC 2.7.7.4). Catalysed by bifunctional enzyme CysN/CysC: JL11_15635; sulfate adenylyltransferase subunit 2: JL11_15640.
(2) Adenylyl sulfate => 3'-Phosphoadenylyl sulfate. ATP + Adenylyl sulfate <=> ADP + 3'-Phosphoadenylyl sulfate (R00509, EC 2.7.1.25). Catalysed by bifunctional enzyme CysN/CysC: JL11_15635.
(3) 3'-Phosphoadenylyl sulfate => Sulfite. Thioredoxin + 3'-Phosphoadenylyl sulfate <=> Thioredoxin disulfide + Sulfite + Adenosine 3',5'-bisphosphate (R02021, EC 1.8.4.8). Catalysed by phosphoadenosine phosphosulfate reductase: JL11_15180.
(4) Sulfite => Hydrogen sulfide. Hydrogen sulfide + 3 NADP+ + 3 H2O <=> Sulfite + 3 NADPH + 3 H+ (R00858, EC 1.8.1.2). Catalysed by sulfite reductase (NADPH) flavoprotein alpha-component: JL11_00560; sulfite reductase (NADPH) hemoprotein beta-component: JL11_15185.

Further reactions:
* Thiosulfate => Sulfate. Thiosulfate + 5 H2O + 8 Ferricytochrome c <=> 2 Sulfate + 8 Ferrocytochrome c + 10 H+ (R10151). Catalysed by S-sulfosulfanyl-L-cysteine sulfohydrolase: JL11_01795.
* Hydrogen sulfide => L-Cysteine. O-Acetyl-L-serine + Hydrogen sulfide <=> L-Cysteine + Acetate (R00897, EC 2.5.1.47). Catalysed by cysteine synthase: JL11_06105, JL11_15175.

Modules complete in this genome:
* Cysteine biosynthesis, serine => cysteine (M00021)
* Assimilatory sulfate reduction, sulfate => H2S (M00176)
